Reactions with no subsystem in an organism or community that the file does not name (part 6 of 6)
Subsystem of iCHO3K_cho_prod_generic_unblocked (LewisLabUCSD/iCHO3K), a genome-scale metabolic model of an organism or community that the file does not name. It holds 983 reactions and 1267 genes.

- dihomo-gamma-linolenyl coenzyme a + H+ + malonyl-coa => 3-oxo-docosa-cis,cis,cis-10,13,16-trienoyl coenzyme a + co2 + CoA in the endoplasmic reticulum. RE3165R, encoded by 100767465 or 100764278 or 100774317 or 100774858 or 100753555 or 100763438 or 100754940.
- 3-oxo-docosa-cis,cis,cis-10,13,16-trienoyl coenzyme a + H+ + NADPH <=> 3(s)-hydroxy-10,13,16-all-cis-docosatrienoyl coenzyme a + NADP+ in the endoplasmic reticulum. RE3166R, encoded by 100761652.
- 3(s)-hydroxy-10,13,16-all-cis-docosatrienoyl coenzyme a <=> trans,cis,cis,cis-2,10,13,16-docosatetraenoyl coenzyme a + h2o in the endoplasmic reticulum. RE3167R, encoded by 100754698.
- trans,cis,cis,cis-2,10,13,16-docosatetraenoyl coenzyme a + H+ + NADPH <=> 10z,13z,16z-docosatrienoyl coenzyme a + NADP+ in the endoplasmic reticulum. RE3168R, encoded by 100761652.
- atp c10h12n5o13p3 + ribitol => adp c10h12n5o10p2 + H+ + d-ribitol 5-phosphate in the cytosol. D-Ribulokinase, encoded by 100763881.
- hydrogen peroxide + H+ + thiocyanate <=> hypothiocyanite + h2o in the cytosol. RE0702, encoded by 100751941.
- hydrogen peroxide + H+ + thiocyanate <=> hypothiocyanite + h2o in the extracellular space. RE0702, encoded by 100751941 or 100751071.
- beta-casomorphin + h2o <=> beta-casomorphin (1-6) + l-isoleucine in the extracellular space. RE0936, encoded by 100772552.
- neocasomorphin + h2o <=> neocasomorphin (1-5) + l-isoleucine in the extracellular space. RE0937, encoded by 100772552.
- apelin-13 + h2o <=> apelin (1-12) + l-phenylalanine in the extracellular space. RE0938, encoded by 100772552.
- kinetensin; ile-ala-arg-arg-his-pro-tyr-phe-leu + 2 h2o <=> kinetensin 1-7 + l-leucine + l-phenylalanine in the extracellular space. RE2269, encoded by 100767563 or 100751382.
- kinetensin; ile-ala-arg-arg-his-pro-tyr-phe-leu + h2o <=> kinetensin 1-8 + l-leucine in the extracellular space. RE2270, encoded by 100761681 or 100757667 or 100757381.
- neuromedin n + h2o <=> neuromedin n (1-4) + l-leucine in the extracellular space. RE2273, encoded by 100757667 or 100756609 or 100761681.
- 2 cyanosulfurous acid anion + 3 hydrogen peroxide => 2 cyanate + 2 h2o + 6 H+ + 2 sulfite in the extracellular space. Peroxidase, encoded by 100751941.
- 2',3'-cyclic ump(1-) + h2o <=> 3'-ump(2-) + H+ in the cytosol. RE1860, no gene assigned.
- 2',3'-cyclic ump + h2o <=> 3 ump c9h11n2o9p + H+ in the extracellular space. 2',3'-cyclic nucleotide 3' phosphodiesterase (EC 3.1.4.16), encoded by 100753220.
- alpha-Cehc + udp-d-glucuronate => alpha-cehc-glucuronide + udp c9h11n2o12p2 in the endoplasmic reticulum. RE2404, encoded by 100750340 or 100755423 or 100751325 or 100763430 or 113832765 or 100751798.
- gama-carboxyethyl-hydroxychroman + udp-d-glucuronate => gama-cehc-glucuronide + udp c9h11n2o12p2 in the endoplasmic reticulum. RE2405, encoded by 100750340 or 100755423 or 100751325 or 100763430 or 113832765 or 100751798.
- n-acetyl-seryl-aspartyl-lysyl-proline + h2o <=> n-acetyl-seryl-aspartate + lysyl-proline in the cytosol. RE2445, encoded by 103158533 or 100772552.
- n-acetyl-seryl-aspartyl-lysyl-proline + h2o <=> n-acetyl-seryl-aspartate + lysyl-proline in the extracellular space. RE2445, encoded by 100772552 or 103158533.
- chloride + hydrogen peroxide + H+ <=> hypochlorous acid + h2o in the cytosol. RE2513 (EC 1.11.2.2), encoded by 100774668 or 100754867.
- chloride + hydrogen peroxide + H+ <=> hypochlorous acid + h2o in the extracellular space. RE2513 (EC 1.11.2.2), encoded by 100752227 or 100751941.
- hypochlorous acid + H+ + nitrite <=> nitryl chloride + h2o in the extracellular space. RE2514, encoded by 100751941.
- chloride + hydrogen peroxide + H+ <=> hypochlorous acid + h2o in the lysosome. RE2513 (EC 1.11.2.2), encoded by 100752227.
- chloride + hydrogen peroxide + H+ <=> hypochlorous acid + h2o in the nucleus. RE2513 (EC 1.11.2.2), encoded by 100757792.
- H+ + NADPH + ubiquinone-10 => NADP+ + ubiquinol-10 in the cytosol. NAD(P)H quinone dehydrogenase 1, encoded by 100771594 or 100760905.
- H+ + NADH + ubiquinone-10 => NAD+ + ubiquinol-10 in the cytosol. NAD(P)H quinone dehydrogenase 2, encoded by 100771594 or 100760905.
- dehydrospermidine <=> 1 3 diaminopropane c3h12n2 + 1-pyrrolinium in the cytosol. dehydrospermidine:N-4-aminobutylidenetransferase, encoded by 100755665.
- NADPH + 2 o2 <=> H+ + NADP+ + 2 superoxide anion in the cytosol. NADPH oxidase, encoded by (100770704 and 100766881 and 100751678) or (100754626 and 100751678) or (100772029 and 100751678).
- H+ + atp c10h12n5o13p3 + pantetheine 4'-phosphate => diphosphate + dephospho-coa in the mitochondrion. ATP:pantetheine-4-phosphate adenylyltransferase Pantothenate and CoA biosynthesis EC:2.7.7.3, encoded by 100757898.
- atp c10h12n5o13p3 + dephospho-coa => H+ + CoA + adp c10h12n5o10p2 in the mitochondrion. ATP:dephospho-CoA 3-phosphotransferase Pantothenate and CoA biosynthesis EC:2.7.1.24, encoded by 100757898.
- h2o + NADP+ <=> NAD+ + phosphate in the mitochondrion. BiGGRxn72, encoded by 100752292 or 100753756 or 100758638 or 100758995 or 100759373 or 100760822 or 100763030 or 100772123 or 103162885 or 107977536 or 107977589.
- atp c10h12n5o13p3 + deamino-nad+ + ammonium => amp c10h12n5o7p + H+ + NAD+ + diphosphate in the cytosol. Deamido-NAD+:Ammonia Ligase (AMP-Forming), encoded by 100771407.
- h2o + NADP+ => NAD+ + phosphate in the cytosol. Acid Phosphatase, encoded by 100766002 or 100763644.
- atp c10h12n5o13p3 + deamino-nad+ + ammonium => amp c10h12n5o7p + H+ + NAD+ + diphosphate in the nucleus. Deamido-NAD+:Ammonia Ligase (AMP-Forming), encoded by 100771407.
- atp c10h12n5o13p3 + h2o + nicotinate + 5-phospho-alpha-d-ribose 1-diphosphate <=> adp c10h12n5o10p2 + nicotinate d-ribonucleotide + phosphate + diphosphate in the cytosol. nicotinate phosphoribosyltransferase, encoded by 100756372.
- atp c10h12n5o13p3 + H+ + nmn c11h14n2o8p <=> NAD+ + diphosphate in the cytosol. Nicotinamide-Nucleotide Adenylyltransferase, encoded by 103160971 or 100761270 or 100761270.
- 2',3'-Cyclic AMP + h2o => 3'-amp(2-) + H+ in the lysosome. 2',3'-Cyclic AMP 3'-nucleotidohydrolase (lysosomal), encoded by 100753220.
- (s)-2-[5-amino-1-(5-phospho-d-ribosyl)imidazole-4-carboxamido]succinate => 5-amino-1-(5-phospho-d-ribosyl)imidazole-4-carboxamide + fumarate in the cytosol. adenylosuccinate lyase, encoded by 100689060.
- h2o + o2 + urate c5h4n4o3 <=> hydrogen peroxide + 5-hydroxyisourate in the cytosol. GapFill-R02106, encoded by 100768251.
- atp c10h12n5o13p3 + deoxycytidine => adp c10h12n5o10p2 + dcmp c9h12n3o7p + H+ in the cytosol. ATP:deoxycitidine 5-phosphotransferase Pyrimidine metabolism EC:2.7.1.74, encoded by 100766785.
- H+ + NADH + thymine c5h6n2o2 => NAD+ + 5,6-dihydrothymine in the mitochondrion. 5,6-Dihydrothymine:NAD+ oxidoreductase Pyrimidine metabolism EC:1.3.1.1, no gene assigned.
- (s)-propane-1,2-diol + NAD+ => H+ + (s)-lactaldehyde + NADH in the cytosol. alcohol dehydrogenase (L-1,2-propanediol), encoded by 100767633 or 100756617 or 100760081 or 100767061 or 100759210 or 100767929 or 100764101 or 100773005.
- H+ + methylglyoxal + NADPH => (r)-lactaldehyde + NADP+ in the cytosol. Glyoxylate Reductase (NADP+), encoded by 100752744.
- H+ + (r)-lactaldehyde + NADH => (r)-propane-1,2-diol + NAD+ in the cytosol. Propane-1,2-diol:NAD+ 1-oxidoreductase, encoded by 100751272.
- h2o + (s)-lactaldehyde + NAD+ => 2 H+ + (s)-lactate + NADH in the mitochondrion. lactaldehyde dehydrogenase, mitochondrial, encoded by 100754996 or 100764462 or 100764994 or 100755485 or 100772225 or 100765516.
- 5beta-cholestane-3alpha,7alpha,27-triol + 5 H+ + 3 o2 + 6 reduced => 3alpha,7alpha-dihydroxy-5beta-cholestan-27-al + 4 h2o + 6 oxidized in the mitochondrion. Cholestanetriol 26-Monooxygenase, encoded by 100751584.
- 3alpha,7alpha-dihydroxy-5beta-cholestan-27-al + 5 H+ + 3 o2 + 6 reduced => 3alpha,7alpha-dihydroxy-5beta-cholestanate + 4 h2o + 6 oxidized in the mitochondrion. Cholestanetriol 26-Monooxygenase, encoded by 100751584.
- 3alpha,7alpha-dihydroxy-5beta-cholestanoyl-coa <=> 25(s)dhca coenzyme a in the peroxisome. Alpha-Methylacyl Coenzyme A Racemase, encoded by 100758278.
- 25(s)dhca coenzyme a + o2 => 3alpha,7alpha-dihydroxy-5beta-cholest-24-enoyl-coa + hydrogen peroxide in the peroxisome. 3Alpha, 7Alpha, 12Alpha-Trihydroxy-5Beta-Cholestanoyl Coenzyme A 24-Hydroxylase, encoded by 100766043.
- NAD+ + 3alpha,7alpha,24-trihydroxy-5beta-cholestanoyl-coa => 3alpha,7alpha-dihydroxy-24-oxo-5beta-cholestanoyl coenzyme a + H+ + NADH in the peroxisome. 3Alpha, 7Alpha, 12Alpha-Trihydroxy-5Beta-Cholest-24-Enoyl Coenzyme A Hydratase, encoded by 103161104.
- 3alpha,7alpha-dihydroxy-24-oxo-5beta-cholestanoyl coenzyme a + CoA => chenodeoxycholoyl coenzyme a + propanoyl-coa in the peroxisome. Propanoyl Coenzyme A C-Acyltransferase, encoded by 100754813 or 100757558 or 100765544.
- sulfochenodeoxycholate + h2o => chenodeoxycholate + H+ + sulfate in the cytosol. Steryl-Sulfatase, encoded by 113838854.
- CoA + 3alpha,7alpha-dihydroxy-5beta-cholestanoyl-coa + o2 => chenodeoxycholoyl coenzyme a + h2o + propanoyl-coa in the peroxisome. Propionyl Coenzyme A C2-Trimethyltridecanoyltransferase, encoded by 100757558.
- rtotalcoa + glycerol 3-phosphate => lysophosphatidic acid + CoA in the mitochondrion. glycerol-3-phosphate acyltransferase, encoded by 100760138 or 100750356.
- rtotal2coa + lysophosphatidic acid => CoA + phosphatidate(2-) in the mitochondrion. 1-acylglycerol-3-phosphate O-acyltransferase 1, encoded by 100757875 or 100750356 or 100761743 or 100769851 or 100769688 or 100758424 or 100754963 or 100758206 or 100757875 or 100763383 or 100753881.
- dihydroceramide + H+ + NADPH + o2 => phytoceramide-pool + h2o + NADP+ in the cytosol. HMR_0715, encoded by 100771298.
- phytoceramide-pool + h2o + H+ => r total 2 position + phytosphingosine in the cytosol. Phytoceramide Amidohydrolase, encoded by 100766923 or 100771068 or 100773997 or 100758912 or 100765841.
- h2o + sphingosine 1-phosphate => phosphate + sphingosine in the extracellular space. Sphingosine 1-phosphate phosphatase (extracellular), no gene assigned.
- 3'-phosphoadenosine 5'-phosphosulfate; (2r,3s,4r,5r)-5-(6-amino-9h-purin-9-yl)-4-hydroxy-2-({[(sulfonatooxy)phosphinato]oxy}methyl)oxolan-3-yl phosphate + l-thyroxine => H+ + adenosine 3',5'-bismonophosphate + thyroxine sulfate in the cytosol. Thyroxine sulfotransferase, encoded by 100757336.
- h2o + triiodothyronine sulfate => triiodothyronine + H+ + sulfate in the cytosol. Steryl-Sulfatase, encoded by 113838854.
- 2-methyl-3-oxopropanoate + h2o + NAD+ <=> 2 H+ + methylmalonate + NADH in the cytosol. (S)-Methylmalonate semialdehyde:NAD+ oxidoreductase (EC 1.2.1.3), encoded by 100757658 or 100772225 or 100765516 or 100758951 or 100756509.
- 2-methyl-3-oxopropanoate + h2o + o2 => hydrogen peroxide + H+ + methylmalonate in the cytosol. (S)-Methylmalonate semialdehyde:oxygen oxidoreductase (EC 1.2.3.1), encoded by 100765484 or 113830655.
- 2-oxoglutarate + FADH2 => 2-hydroxyglutarate + FAD in the cytosol. 2-Hydroxyglutarate: (Acceptor) 2-Oxidoreductase, encoded by 100768751.
- 2-oxoglutarate + H+ + NADH => 2-hydroxyglutarate + NAD+ in the cytosol. HMR_0719, encoded by 100774394.
- h2o + 1d myo inositol 1 3 4 5 tetrakisphosphate c6h8o18p4 => 1d myo inositol 1 4 5 trisphosphate c6h9o15p3 + phosphate in the cytosol. D-Myo-Inositol 1, 3, 4, 5-Tetrakisphosphate 3-Phosphohydrolase, encoded by 100766430.
- 1-phosphatidyl-1d-myo-inositol(1-) + udp-n-acetyl-d-glucosamine => 6-(n-acetyl-alpha-d-glucosaminyl)-1-phosphatidyl-1d-myo-inositol(1-) + H+ + udp c9h11n2o12p2 in the endoplasmic reticulum. Phosphatidylinositol N-Acetylglucosaminyltransferase, encoded by 100769477 or 100760756 or 100772999 or 100763403 or 100773712 or 100769454 or 100752710.
- 6-(n-acetyl-alpha-d-glucosaminyl)-1-phosphatidyl-1d-myo-inositol(1-) + h2o => acetate + 6-(alpha-d-glucosaminyl)-1-phosphatidyl-1d-myo-inositol in the endoplasmic reticulum. N-Acetylglucosaminylphosphatidylinositol Deacetylase, encoded by 100752487.
- 6-(alpha-d-glucosaminyl)-1-phosphatidyl-1d-myo-inositol + palmitoyl-coa (n-c16:0coa) => CoA + glucosaminyl-acylphosphatidylinositol in the endoplasmic reticulum. HMR_7187, encoded by 100759511.
- atp c10h12n5o13p3 + 5 diphosphoinositol pentakisphosphate c6h6o27p7 + h2o => adp c10h12n5o10p2 + diphosphate + Phytic acid in the cytosol. ATP:1D-Myo-Inositol-5-Diphosphate-Pentakisphosphate Phosphotransferase, encoded by 100769408 or 100767441.
- l-homoserine => 2-oxobutanoate + ammonium in the cytosol. Homoserine deaminase (EC 4.4.1.1), no gene assigned.
- l-lysinium(1+) => peptidyl-l-lysine in the nucleus. peplys synthesis, no gene assigned.
- h2o + phosphoenolpyruvate => phosphate + pyruvate in the cytosol. PGAM1 PhosHydro (EC 3.1.3.60), no gene assigned.
- atp c10h12n5o13p3 + Diacylglycerol <=> adp c10h12n5o10p2 + H+ + phosphatidate(2-) in the nucleus. Diacylglycerol phosphate kinase (nuclear), encoded by 100770430 and 100771387 and 100757224 and 100769284 and 100769779 and 100753343 and 100765113 and 100771821 and 100751991 and 100755575.
- rtotalcoa + 2 H+ + 2 NADPH <=> hydroxy alkyl chain + CoA + 2 NADP+ in the peroxisome. Hydroxy alkyl chain synthasis, no gene assigned.
- ldl (low-density lipoprotein) => ldl-remnant (low-density lipoprotein) + 680 chsterol c + 1515 cholesterol ester in the extracellular space. Lipoprotein Lipase, encoded by 100689191.
- chsterol c + phosphatidylcholine => lysophosphatidylcholine + cholesterol ester in the extracellular space. Lecithin-cholesterol acyltransferase, encoded by 100751451.
- 2 chsterol c + 2 phosphatidylcholine + triglyceride + apoa1 + apoc1 + apoc2 + apoc3 + apoe => hdl (high-density lipoprotein) in the extracellular space. Formation of HDL, no gene assigned.
- h2o + hdl (high-density lipoprotein) => glycerol + rtotal c + r total 2 position + r total 3 position + 2 chsterol c + 2 phosphatidylcholine + apoa1 + apoc1 + apoc2 + apoc3 + apoe in the extracellular space. Degradation of HDL, no gene assigned.
- hdl (high-density lipoprotein) => hdl-remnant (high-density lipoprotein) + 20 chsterol c + 160 cholesterol ester in the extracellular space. Lipoprotein Lipase, encoded by 100689191.
- oxidized glutathione + H+ + NADPH => 2 reduced glutathione + NADP+ in the cytosol. glutathione oxidoreductase, encoded by 100757970.
- 2 reduced glutathione + 3 hydrogen peroxide => oxidized glutathione + 4 h2o + o2 in the cytosol. glutathione peroxidase and catalase, encoded by 100751356 or 100771188 or 100765235 or 100756109 or 100773774.
- NAD+ + 2 reduced glutathione <=> H+ + NADH + oxidized glutathione in the cytosol. glutathione:NAD+ oxidoreductase Glutamate metabolism EC:1.8.1.7, encoded by 100757970.
- h2o + reduced glutathione => l-glutamate(1-) + cys gly c5h10n2o3s in the cytosol. gamma-glutamyltranspeptidase Glutathione metabolism EC:3.4.11.4, encoded by 100764088 or 100763802 or 100763802 or 100752303 or 100758668 or ((100764088 or 100763802 or 100763802 or 100752303 or 100758668) and 100763802).
- formaldehyde + reduced glutathione <=> s-(hydroxymethyl)glutathione(1-) in the cytosol. S-(hydroxymethyl)glutathione synthase, no gene assigned.
- s-(hydroxymethyl)glutathione(1-) + NAD+ <=> s-formylglutathione + H+ + NADH in the cytosol. S-(hydroxymethyl)glutathione dehydrogenase, encoded by 100767929.
- s-sulfanylglutathione + h2o + o2 => reduced glutathione + sulfurous acid + H+ in the mitochondrion. persulfide dioxygenase, encoded by 100769786.
- reduced glutathione + hydrosulfide + 2 H+ + ubiquinone-10 => s-sulfanylglutathione + ubiquinol-10 in the mitochondrion. Sulfide:quinone oxidoreductase, mitochondrial, encoded by 100770919.
- 2 reduced glutathione + 3 hydrogen peroxide => oxidized glutathione + 4 h2o + o2 in the mitochondrion. glutathione peroxidase and catalase, mitochondria, encoded by 100765235.
- NAD+ + 2 reduced glutathione <=> H+ + NADH + oxidized glutathione in the mitochondrion. glutathione:NAD+ oxidoreductase Glutamate metabolism EC:1.8.1.7, encoded by 100757970.
- protein-linked serine or threonine residue (o-glycosylation site) + udp-n-acetyl-d-glucosamine => H+ + bigg id not found in bigg + udp c9h11n2o12p2 in the Golgi apparatus. GlcNAc transferase, Golgi apparatus, encoded by 100757071 or 100768670.
- h2o + bigg id not found in bigg => protein-linked serine or threonine residue (o-glycosylation site) + n-acetyl-d-glucosamine in the Golgi apparatus. O-GlcNAcase, encoded by 100751586.
- protein-tyrosine + atp c10h12n5o13p3 => protein tyrosine phosphate + adp c10h12n5o10p2 in the cytosol. Receptor Protein-Tyrosine Kinase, encoded by 100758687 or 100764076 or 100772985 or 100772144 or 100772355 or 100758582 or 100750978 or 100756456 or 100756793 or 100766609 or 100768107 or 100760611 or 100774702 or 100754061 or 100772620 or 100767681 or 100770977 or 100768521 or 100763455 or 100764560 or 100751809 or 100769287 or 100774072 or 100754421 or 100773586 or 100772328 or 100769337 or 100768098 or 100760877 or 100773315 or 100751568 or 100761329 or 100755922 or 100762532 or 100760469 or 100773497 or 100751933 or 100762813 or 100756840 or 100771767 or 100751157 or 100774485 or 100774563 or 100759687 or 100770087 or 100764374 or 100767740 or 100754542 or 100764854 or 100758086 or 100761902 or 100774204 or 100771845 or 100756294 or 100766993 or 100760258 or 100750730 or 100752188 or 100755534 or 100760095 or 100768531 or 100755800 or 100759983 or 103164350 or 100752851 or 100772469 or 100761931 or 100770099 or 100774580 or 100752024 or 100755838 or 100755929 or 100769764 or 100751027 or 100764478 or 100765320 or 100754824 or 100689338 or 100758551 or 100769717 or 100758656 or 100772741 or 100772486 or 100752094 or 100755573 or 100773441 or 100759464 or 100760366 or 100766818 or 100758721 or 100765201 or 100755756 or 100757865 or 100756143 or 100774451 or 100763153 or 100763221 or 100774807 or 100759316 or 100752731 or 100756992 or 100769535 or 100757188 or 100751271 or 100762536 or 100754828.
- protein tyrosine phosphate + h2o => protein-tyrosine + phosphate in the cytosol. Protein-Tyrosine-Phosphate Phosphohydrolase, encoded by 100750781 or 100751453 or 100752125 or 100752216 or 100752531 or 100752633 or 100753422 or 100753442 or 100754333 or 100755257 or 100755361 or 100755376 or 100755577 or 100756233 or 100756593 or 100757007 or 100757114 or 100757443 or 100757499 or 100757670 or 100758361 or 100758513 or 100758694 or 100758766 or 100758996 or 100759286 or 100759761 or 100760492 or 100760691 or 100760949 or 100761071 or 100761077 or 100761353 or 100761406 or 100761425 or 100761852 or 100761948 or 100761968 or 100762307 or 100762602 or 100762639 or 100763215 or 100763249 or 100763558 or 100763640 or 100764294 or 100764354 or 100764365 or 100764470 or 100764538 or 100764809 or 100764837 or 100765227 or 100765394 or 100765417 or 100765509 or 100765899 or 100766206 or 100766403 or 100766433 or 100766961 or 100767961 or 100768086 or 100768141 or 100768862 or 100768982 or 100768991 or 100769474 or 100770038 or 100770052 or 100770533 or 100770939 or 100771077 or 100771960 or 100772330 or 100772443 or 100772604 or 100772860 or 100772907 or 100772936 or 100773051 or 100773417 or 100773599 or 100773751 or 100774028 or 100774758 or 100775069 or 103158664 or 103163089 or 113830649 or 113830718 or 113833604.
- protein-omega-n-(adenosine-5'-diphosphate-d-ribosyl)-l-arginine + h2o => protein-l-arginine + adpribose c15h21n5o14p2 in the cytosol. [Protein ADP-Ribosylarginine] Hydrolase, encoded by 100761196.
- protein-l-arginine + NAD+ => protein-omega-n-(adenosine-5'-diphosphate-d-ribosyl)-l-arginine + H+ + nicotinamide in the cytosol. NAD+:Protein-L-Arginine ADP-D-Ribosyltransferase, encoded by 100760117 or 100757103 or 100759929 or 100759641.
- h2o + 5,10-methenyltetrahydrofolate => H+ + 5-formyltetrahydrofolate in the mitochondrion. S-Aminomethyldihydrolipoylprotein:(6S)-tetrahydrofolate aminomethyltransferase (ammonia-forming) One carbon pool by folate EC:2.1.2.10, encoded by 100763091.
- atp c10h12n5o13p3 + 5-formyltetrahydrofolate => adp c10h12n5o10p2 + phosphate + 5,10-methenyltetrahydrofolate in the mitochondrion. 5-Formyltetrahydrofolate cyclo-ligase (ADP-forming) One carbon pool by folate EC:6.3.3.2, encoded by 100758328.
- h2o + (2e)-tetradecenoyl coenzyme a <=> (s)-3-hydroxytetradecanoyl-coa in the peroxisome. 3-hydroxyacyl-CoA dehydratase (n-C14:0), encoded by 103161104 or 100754698.
- (s)-3-hydroxytetradecanoyl-coa + NAD+ => 3-oxotetradecanoyl-coa + H+ + NADH in the peroxisome. 3-hydroxyacyl-CoA dehydrogenase (n-C14:0), encoded by 103161104 or 100754698.
- o2 + tetradecanoyl-coa (n-c14:0coa) => hydrogen peroxide + (2e)-tetradecenoyl coenzyme a in the peroxisome. acyl-CoA oxidase (n-C14:0), encoded by 100767060 or 100689199.
- linoleic coenzyme a + o2 => trans,cis,cis-2,9,12-octadecatrienoyl coenzyme a + hydrogen peroxide in the peroxisome. acyl-CoA oxidase (n-6,C18:2), encoded by 100689199.
- gamma-linolenoyl-coa + o2 => (2Z,6Z,9Z,12Z)-octadecatetraenoyl-CoA + hydrogen peroxide in the peroxisome. acyl-CoA oxidase (n-6,C18:3), encoded by 100689199.
- dihomo-gamma-linolenyl coenzyme a + o2 => (2E,8Z,11Z,14Z)-icosatetraenoyl-CoA(4-) + hydrogen peroxide in the peroxisome. acyl-CoA oxidase (n-6,C20:3), encoded by 100689199.
- h2o + tetradecanoyl-coa (n-c14:0coa) => CoA + H+ + tetradecanoate (n-c14:0) in the peroxisome. peroxisomal acyl-CoA thioesterase (C14:0), encoded by 100769525 or 100773433.
- atp c10h12n5o13p3 + CoA + tetradecanoate (n-c14:0) => amp c10h12n5o7p + diphosphate + tetradecanoyl-coa (n-c14:0coa) in the peroxisome. fatty-acid--CoA ligase (n-C14:0), encoded by 100752583.
- h2o + trans-octadec-2-enoyl-coa => CoA + elaidate + H+ in the peroxisome. peroxisomal acyl-CoA thioesterase (C18:12), encoded by 100769525 or 100773433.
- atp c10h12n5o13p3 + CoA + elaidate => amp c10h12n5o7p + trans-octadec-2-enoyl-coa + diphosphate in the peroxisome. fatty-acid--CoA ligase (n-C18:13), encoded by 100751492 or 100752583 or 100760496 or 100773264 or 100762894 or 100754767 or 100773126 or 100773414.
- h2o + linoleic coenzyme a => CoA + H+ + Linoleic Acid in the mitochondrion. mitochondrial acyl-CoA thioesterase (C18:13), encoded by 100755154 or 100752371 or 100758652 or 100769809 or 100769525.
- atp c10h12n5o13p3 + CoA + Linoleic Acid <=> amp c10h12n5o7p + linoleic coenzyme a + diphosphate in the mitochondrion. Long-Chain-Fatty-Acid- Coenzyme A Ligase, encoded by 100760496 or 100752583 or 100751492 or 100773264 or 100762894.
- h2o + linoleic coenzyme a => CoA + H+ + Linoleic Acid in the peroxisome. peroxisomal acyl-CoA thioesterase (C18:13), encoded by 100769525 or 100773433.
- atp c10h12n5o13p3 + CoA + Linoleic Acid => amp c10h12n5o7p + linoleic coenzyme a + diphosphate in the peroxisome. fatty-acid--CoA ligase (n-C18:21), encoded by 100751492 or 100752583 or 100760496 or 100773264 or 100762894 or 100754767 or 100773126 or 100773414.
- h2o + gamma-linolenoyl-coa => CoA + H+ + gamma-linolenate in the peroxisome. peroxisomal acyl-CoA thioesterase (C18:31), encoded by 100769525 or 100773433.
- atp c10h12n5o13p3 + CoA + gamma-linolenate => amp c10h12n5o7p + gamma-linolenoyl-coa + diphosphate in the peroxisome. fatty-acid--CoA ligase (n-C18:31), encoded by 100751492 or 100752583 or 100760496 or 100773264 or 100762894 or 100754767 or 100773126 or 100773414.
- h2o + (9Z,12Z,15Z-Octadecatrienoyl) coenzyme A => CoA + H+ + alpha-linolenate in the peroxisome. peroxisomal acyl-CoA thioesterase (C18:32), encoded by 100769525 or 100773433.
- atp c10h12n5o13p3 + CoA + alpha-linolenate => amp c10h12n5o7p + (9Z,12Z,15Z-Octadecatrienoyl) coenzyme A + diphosphate in the peroxisome. fatty-acid--CoA ligase (n-C18:32), encoded by 100751492 or 100752583 or 100760496 or 100773264 or 100762894 or 100754767 or 100773126 or 100773414.
- dihomo-gamma-linolenyl coenzyme a + h2o => CoA + dihomo-gamma-linolenic acid (n-6) + H+ in the peroxisome. peroxisomal acyl-CoA thioesterase (C20:31), encoded by 100769525 or 100773433.
- atp c10h12n5o13p3 + CoA + dihomo-gamma-linolenic acid (n-6) => amp c10h12n5o7p + dihomo-gamma-linolenyl coenzyme a + diphosphate in the peroxisome. fatty-acid--CoA ligase (n-C20:3), encoded by 100751492 or 100752583 or 100760496 or 100773264 or 100762894 or 100773126 or 100773414.
- h2o + nervonyl coenzyme a => CoA + H+ + nervonate; cis-15-tetracosenoate in the peroxisome. peroxisomal acyl-CoA thioesterase (C24:1), encoded by 100769525 or 100773433.
- atp c10h12n5o13p3 + CoA + nervonate; cis-15-tetracosenoate => amp c10h12n5o7p + nervonyl coenzyme a + diphosphate in the peroxisome. fatty-acid--CoA ligase (n-C24:1), encoded by 100774950 or 100754190 or 100752129 or 100765865 or 100765567 or 100774029.
- (2-trans,6-cis)-dodeca-2,6-dienoyl-CoA <=> cis,cis-3,6-dodecadienoyl coenzyme a in the peroxisome. Dodecenoyl-CoA isomerase (n-6,C14:2), encoded by 100763456 or 100754698.
- cis,cis-3,6-dodecadienoyl coenzyme a + 2 H+ + o2 => (2-trans,6-cis)-dodeca-2,6-dienoyl-CoA + hydrogen peroxide in the peroxisome. Dodecenoyl Coenzyme A Isomerase, encoded by 100754698 or 100774222 or 100763456.
- atp c10h12n5o13p3 + CoA + dodecanoate (n-c12:0) => amp c10h12n5o7p + dodecanoyl-coa (n-c12:0coa) + diphosphate in the cytosol. fatty-acid--CoA ligase (n-C12:0), encoded by 100751492 or 100752583.
- dodecanoyl-coa (n-c12:0coa) + h2o => CoA + dodecanoate (n-c12:0) + H+ in the cytosol. acyl-CoA thioesterase (C12:0), encoded by 100755154 or 100752371 or 100758652 or 100773433.
- atp c10h12n5o13p3 + CoA + hexadecanoate (n-c16:0) => amp c10h12n5o7p + palmitoyl-coa (n-c16:0coa) + diphosphate in the peroxisome. fatty-acid--CoA ligase (n-C16:0), encoded by 100751492 or 100752583 or 100754767 or 100760496 or 100762894 or 100772169 or 100773126 or 100773264 or 100773414 or 100752129.
- 2 H+ + 2 NADPH + palmitoyl-coa (n-c16:0coa) => hexadecanol + CoA + 2 NADP+ in the peroxisome. Formate Dehydrogenase, encoded by 100758702 or 100761128.
- hexadecanol + Dihydroxyacetone phosphate acyl ester => o-alkylglycerone phosphate(2-) + hexadecanoate (n-c16:0) in the peroxisome. 1-Acyl-Glycerone-3-Phosphate:Long-Chain-Alcohol O-3-Phospho-2-Oxopropanyltransferase, encoded by 100756809.
- atp c10h12n5o13p3 + CoA + octadecanoate (n-c18:0) => amp c10h12n5o7p + diphosphate + stearoyl-coa (n-c18:0coa) in the peroxisome. fatty-acid--CoA ligase (n-C18:0), encoded by 100751492 or 100752583 or 100760496 or 100773264 or 100762894 or 100754767 or 100773126 or 100773414.
- o2 + stearoyl-coa (n-c18:0coa) => hydrogen peroxide + trans-octadec-2-enoyl-coa in the peroxisome. acyl-CoA oxidase (n-C18:0), encoded by 100689199.
- h2o + stearoyl-coa (n-c18:0coa) => CoA + H+ + octadecanoate (n-c18:0) in the peroxisome. peroxisomal acyl-CoA thioesterase (C18:0), encoded by 100761464 or 100772859 or 100773723 or 100753522 or 100773433 or 100756252.
- atp c10h12n5o13p3 + CoA + octanoate (n-c8:0) => amp c10h12n5o7p + octanoyl-coa (n-c8:0coa) + diphosphate in the peroxisome. fatty-acid--CoA ligase (n-C8:0), encoded by 100767739 or 100767354 or 100751305 or 100768417.
- h2o + octanoyl-coa (n-c8:0coa) => CoA + H+ + octanoate (n-c8:0) in the peroxisome. peroxisomal acyl-CoA thioesterase (C8:0), encoded by 100761464 or 100755154 or 100773433 or 100773723.
- allopregnanolone + NADP+ <=> 5alpha-pregnane-3,20-dione + H+ + NADPH in the cytosol. 3Alpha-Hydroxysteroid 3-Dehydrogenase (Re-Specific), encoded by 100770100.
- 5alpha-pregnane-3,20-dione + H+ + NADH <=> allopregnanolone + NAD+ in the cytosol. RE2154 (EC 1.1), no gene assigned.
- allopregnanolone + H+ + NADH + o2 => 21-hydroxyallopregnanolone + h2o + NAD+ in the cytosol. RE2155, no gene assigned.
- [pyruvate dehydrogenase (acetyl-transferring)] phosphate + h2o => [pyruvate dehydrogenase (acetyl-transferring)] + phosphate in the cytosol. [Pyruvate Dehydrogenase (Lipoamide)]-Phosphate Phosphohydrolase, encoded by 100761381 or 100762846.
- [pyruvate dehydrogenase (acetyl-transferring)] + atp c10h12n5o13p3 => [pyruvate dehydrogenase (acetyl-transferring)] phosphate + adp c10h12n5o10p2 + H+ in the cytosol. ATP:[Pyruvate Dehydrogenase (Lipoamide)] Phosphotransferase, encoded by 100763413 or 100758762 or 100770270 or 100774056.
- protein + atp c10h12n5o13p3 => phosphoprotein + adp c10h12n5o10p2 in the cytosol. Non-Specific Serine/Threonine Protein Kinase, encoded by 100768559 or 100766449 or 100766459 or 100762934 or 100757962 or 100754604 or 100751248 or 100763374 or 100772985 or 100756760 or 100758582 or 100751001 or 100760968 or 100756793 or 100773012 or 100772244 or 100764964 or 100757909 or 100769772 or 100769205 or 100758835 or 100753201 or 100755657 or 100767468 or 100754441 or 100770977 or 100765772 or 100762470 or 100772207 or 100756860 or 100770074 or 100752705 or 100764603 or 100751809 or 100763424 or 100761058 or 100773612 or 100772899 or 100768997 or 100756365 or 100767885 or 100769644 or 100769190 or 100754991 or 100766242 or 100774552 or 100754421 or 100774215 or 100751432 or 100772524 or 100753074 or 100759097 or 100764060 or 100774357 or 100764727 or 100768473 or 100761359 or 100763285 or 100767434 or 100769818 or 100752689 or 100770540 or 100757928 or 100764390 or 100689341 or 100759593 or 100769766 or 100759514 or 100767891 or 100761272 or 100753249 or 100772733 or 100757702 or 100759365 or 100770198 or 100754135 or 100762236 or 100769331 or 100761115 or 100753149 or 100767615 or 100751944 or 100750488 or 100763795 or 100766308 or 103164072 or 100769608 or 100762186 or 100762532 or 100768351 or 100763335 or 100756729 or 100764515 or 100758649 or 100770918 or 100772727 or 100756840 or 100771734 or 100750332 or 100759538 or 100773792 or 100771767 or 100754361 or 100772418 or 100765904 or 100762243 or 100689104 or 100752740 or 100752955 or 100759963 or 100774563 or 100689038 or 100759687 or 100758298 or 100765868 or 100774379 or 100755103 or 100761888 or 100758565 or 100767978 or 100771865 or 100754386 or 100756168 or 100771995 or 100757648 or 100752454 or 100755170 or 100751300 or 100770849 or 100765813 or 100771433 or 100771631 or 100772485 or 100759330 or 100770735 or 100774605 or 100755517 or 100752729 or 100689039 or 100756930 or 100765917 or 100762222 or 100750596 or 100761172 or 100762950 or 100774204 or 100771845 or 100771831 or 100763206 or 100768712 or 100753910 or 100752056 or 100760399 or 100768062 or 100770734 or 100758732 or 100772359 or 100769018 or 100769574 or 100759285 or 100759895 or 100768340 or 100758847 or 100769780 or 100758629 or 100755149 or 100767265 or 100761252 or 100762146 or 100754068 or 100759043 or 100774341 or 100772657 or 100764812 or 100771488 or 100767301 or 100757719 or 100753511 or 100761116 or 100759305 or 100760095 or 100758984 or 100763928 or 100774629 or 100753865 or 100764896 or 100765738 or 100758937 or 100772477 or 100752881 or 100751124 or 100771894 or 100765960 or 100769460 or 100774595 or 100760135 or 100767097 or 100761646 or 100761931 or 100771548 or 100750503 or 100753472 or 100756400 or 100771294 or 100764902 or 100751131 or 100763272 or 100767503 or 100754226 or 100751099 or 100774226 or 100760686 or 100773714 or 100765727 or 100770730 or 100774010 or 100751801 or 100766006 or 100768506 or 100772764 or 100754073 or 100758610 or 100763519 or 100754771 or 100752584 or 100764478 or 100771486 or 100757303 or 100752023 or 100757073 or 100757365 or 100769931 or 100758772 or 100774415 or 100762577 or 100750354 or 100767909 or 100752417 or 100762218 or 100759237 or 100771030 or 100773953 or 100754593 or 100765819 or 100770428 or 100774348 or 100762907 or 100762130 or 100764723 or 100774970 or 100750736 or 100689388 or 100753258 or 100758520 or 100760922 or 100760676 or 100758448 or 100773624 or 100773013 or 100761105 or 100755573 or 100772478 or 100757359 or 100772514 or 100772559 or 100754772 or 100766716 or 100764661 or 100763552 or 100758107 or 100765343 or 100756276 or 100762677 or 100762491 or 100769140 or 100766256 or 100760227 or 100755756 or 100772932 or 100750954 or 100750680 or 100766883 or 100753283 or 100756143 or 100751503 or 100751831 or 100758872 or 100753989 or 100760910 or 100772409 or 100763487 or 100770091 or 100769280 or 100756471 or 100773909 or 100762119 or 100769696 or 100762088 or 100759172 or 100768252 or 100754042 or 100770073 or 100764792 or 100760461 or 100769548 or 100761153 or 100766355 or 100752822 or 100752376 or 100751891 or 100757447 or 100766179 or 100762055 or 100773684 or 100753508 or 100764519 or 100768271 or 100763034 or 100756171 or 100752011 or 100756080 or 100752307 or 100754432 or 100766643 or 100750772 or 100773089 or 100759733.
- phosphoprotein + h2o => protein + phosphate in the cytosol. Phosphoprotein Phosphohydrolase, encoded by 100761879 or 100754973 or 100764255 or 100760513 or 100750924 or 100760949 or 100775069 or 100750559 or 100772936 or 100751541 or 100758939 or 100752216 or 100773654 or 100757400 or 100764987 or 100763640 or 100774758 or 100766433 or 100759286 or 100768018 or 100752643 or 100765700 or 100769474 or 100756233 or 100751412 or 100763199 or 100757874 or 100752633 or 100758739 or 100773641 or 100761425 or 100768746 or 100771272 or 100761807 or 100758694 or 100752571 or 100764365 or 100755577 or 100773751 or 100770939 or 100751900 or 100754751 or 100755376 or 100771425 or 100762767 or 100763205 or 100757670 or 100771960 or 100768086 or 100757499 or 100763686 or 100765417 or 100770979 or 100762523 or 100757443 or 100761266 or 100760810 or 100761968 or 113836769 or 100765556 or 100760735 or 100768862 or 113833604 or 100763558 or 100755361 or 100768141 or 100761524 or 100773706 or 100758873 or 100750483.
- alpha-Cehc + udp-d-glucuronate => alpha-cehc-glucuronide + udp c9h11n2o12p2 in the cytosol. Glucuronosyltransferase, encoded by 100755423.
- alpha-cehc-glucuronide + h2o <=> alpha-Cehc + d-glucuronate + H+ in the cytosol. Beta-Glucuronidase, encoded by 100758189.
- gama-cehc-glucuronide + h2o <=> gama-carboxyethyl-hydroxychroman + d-glucuronate + H+ in the cytosol. Beta-Glucuronidase, encoded by 100758189.
- gama-carboxyethyl-hydroxychroman + udp-d-glucuronate => gama-cehc-glucuronide + udp c9h11n2o12p2 in the cytosol. Glucuronosyltransferase, encoded by 100755423.